AGORA2 Salmonella enterica enterica sv Typhimurium LT2: Lysine metabolism
Organism: Salmonella enterica enterica sv Typhimurium LT2
16 reactions and 12 genes.

1. 4-hydroxy-tetrahydrodipicolinate synthase (4HTHDS)
   L-Aspartate 4-semialdehyde + Pyruvate ⇌ 4-hydroxy-tetrahydrodipicolinate + H2O + H+  (cytosol)
   Genes: 99287.12.2627.peg

2. 4-hydroxy-tetrahydrodipicolinate reductase (4HTHDR)
   4-hydroxy-tetrahydrodipicolinate + H+ + NADH ⇌ H2O + NAD+ + 2,3,4,5-Tetrahydrodipicolinate  (cytosol)
   Genes: 99287.12.66.peg

3. tetrahydrodipicolinate succinylase (THDPS), EC 2.3.1.117
   H2O + Succinyl-CoA + 2,3,4,5-Tetrahydrodipicolinate → CoA + N-Succinyl-2-L-amino-6-oxoheptanedioate  (cytosol)
   Genes: 99287.12.226.peg

4. succinyldiaminopimelate transaminase (SDPTA), EC 2.6.1.17
   2-Oxoglutarate + N-Succinyl-LL-2,6-diaminoheptanedioate ⇌ L-glutamate + N-Succinyl-2-L-amino-6-oxoheptanedioate  (cytosol)
   Genes: 99287.12.3665_8.peg

5. 5-aminopentanoate:2-oxoglutarate aminotransferase (APTNAT), EC 2.6.1.48
   5-Aminopentanoate + 2-Oxoglutarate ⇌ L-glutamate + 5-Oxopentanoate  (cytosol)

6. glutarate-semialdehyde:NAD+ oxidoreductase (OXPTNDH), EC 1.2.1.20
   H2O + NAD+ + 5-Oxopentanoate ⇌ Glutarate + 2 H+ + NADH  (cytosol)

7. glutaryl-CoA synthetase (GLCOAS), EC 6.2.1.6
   ATP + CoA + Glutarate → ADP + glutaryl-CoA(5-) + phosphate  (cytosol)

8. N-acetyl-L,L-diaminopimelate deacetylase (DAPDA), EC 3.5.1.47
   H2O + N6-Acetyl-LL-2,6-diaminoheptanedioate ⇌ LL-2,6-Diaminoheptanedioate + Acetate  (cytosol)
   Genes: 99287.12.4165_17.peg

9. diaminopimelate epimerase (DAPE), EC 5.1.1.7
   LL-2,6-Diaminoheptanedioate ⇌ meso-2,6-Diaminoheptanedioate  (cytosol)
   Genes: 946034.3.peg.1501

10. diaminopimelate decarboxylase (DAPDC), EC 4.1.1.20
   meso-2,6-Diaminoheptanedioate + H+ → CO2 + L-lysine  (cytosol)
   Genes: 99287.12.2328_21.peg

11. lysine decarboxylase (LYSDC), EC 4.1.1.18
   H+ + L-lysine → 1,5-Diaminopentane + CO2  (cytosol)
   Genes: 99287.1.peg.232 or 99287.1.peg.2473

12. Cadaverine aminotranferase (DAPAT)
   1,5-Diaminopentane + 2-Oxoglutarate → L-glutamate + H2O + H+ + Piperideine  (cytosol)

13. Piperideine dehydrogenase (PPRDNDH), EC 1.5.1
   2 H2O + NAD+ + Piperideine → 5-Aminopentanoate + H+ + NADH  (cytosol)

14. dihydrodipicolinate synthase (DHDPS), EC 4.3.3.7
   L-Aspartate 4-semialdehyde + Pyruvate → 2,3-Dihydrodipicolinate + 2 H2O + H+  (cytosol)
   Genes: 99287.1.peg.2405

15. dihydrodipicolinate reductase (NADPH) (DHDPRy), EC 1.3.1.26
   2,3-Dihydrodipicolinate + H+ + NADPH → NADP+ + 2,3,4,5-Tetrahydrodipicolinate  (cytosol)
   Genes: 99287.1.peg.65

16. succinyl-diaminopimelate desuccinylase (SDPDS), EC 3.5.1.18
   H2O + N-Succinyl-LL-2,6-diaminoheptanedioate → LL-2,6-Diaminoheptanedioate + Succinate  (cytosol)
   Genes: 99287.12.2621.peg

Genes: 99287.12.66.peg, 99287.12.2627.peg, 99287.12.4165_17.peg, 99287.12.2328_21.peg, 946034.3.peg.1501, 99287.1.peg.65, 99287.1.peg.2405, 99287.1.peg.232, 99287.1.peg.2473, 99287.12.2621.peg, 99287.12.3665_8.peg, 99287.12.226.peg